Sulfur Metabolism (SMP0442782)

Organism: Prevotella corporis DSM 18810 = JCM 8529
Category: Metabolite Pathway / Metabolic
Propagated by homology from SMP0000939

Summary:
The sulfur metabolism pathway starts in three possible ways. The first is the uptake of sulfate through an active transport reaction via a sulfate transport system containing an ATP-binding protein which hydrolyses ATP. Sulfate is converted by the sulfate adenylyltransferase enzymatic complex to adenosine phosphosulfate through the addition of adenine from a molecule of ATP, along with one phosphate group. Adenosine phosphosulfate is further converted to phoaphoadenosine phosphosulfate through an ATP hydrolysis and dehydrogenation reaction by the adenylyl-sulfate kinase. Phoaphoadenosine phosphosulfate is finally dehydrogenated and converted to sulfite by phosphoadenosine phosphosulfate reductase. This reaction requires magnesium, and adenosine 3',5'-diphosphate is the bi-product. A thioredoxin is also oxidized. Sulfite can also be produced from the dehydrogenation of cyanide along with the conversion of thiosulfate to thiocyanate by the thiosulfate sulfurtransferase enzymatic complex. Sulfite next undergoes a series of reactions that lead to the production of pyruvic acid, which is a precursor for pathways such as gluconeogenesis. The first reaction in this series is the conversion of sulfite to hydrogen sulfide through hygrogenation and the deoxygenation of sulfite to form a water molecule. The reaction is catalyzed by the sulfite reductase [NADPH] flavoprotein alpha and beta components. Siroheme, 4Fe-4S, flavin mononucleotide, and FAD function as cofactors or prosthetic groups. Hydrogen sulfide next undergoes dehydrogenation in a reversible reaction to form L-Cysteine and acetic acid, via the cysteine synthase complex and the coenzyme pyridoxal 5'-phosphate. L-Cysteine is dehydrogenated and converted to 2-aminoacrylic acid (a bronsted acid) and hydrogen sulfide(which may be reused) by a larger enzymatic complex composed of cysteine synthase A/B, protein malY, cystathionine-β-lyase, and tryptophanase, along with the coenzyme pyridoxal 5'-phosphate. 2-aminoacrylic acid isomerizes to 2-iminopropanoate, which along with a water molecule and a hydrogen ion is lastly converted to pyruvic acid and ammonium in a spontaneous fashion. The second possible initial starting point for sulfur metabolism is the import of taurine(an alternate sulfur source) into the cytoplasm via the taurine ABC transporter complex. Taurine, oxoglutaric acid, and oxygen are converted to sulfite by the alpha-ketoglutarate-dependent taurine dioxygenase. Carbon dioxide, succinic acid, and aminoacetaldehyde are bi-products of this reaction. Sulfite next enters pyruvic acid synthesis as already described. The third variant of sulfur metabolism starts with the import of an alkyl sulfate into the cytoplasm via an aliphatic sulfonate ABC transporter complex which hydrolyses ATP. The alkyl sulfate is dehydrogenated and along with oxygen is converted to sulfite and an aldehyde by the FMNH2-dependent alkanesulfonate monooxygenase enzyme. Water and flavin mononucleotide(which is used in a subsequent reaction as a prosthetic group) are also produced. Sulfite is next converted to pyruvic acid by the process already described.